Cardiolipin Biosynthesis CL(22:6(4Z,7Z,10Z,13Z,16Z,19Z)/20:3(11Z,14Z,17Z)/22:5(4Z,7Z,10Z,13Z,16Z)/16:1(9Z)) (SMP0249703)

Organism: Homo sapiens
Category: Metabolite Pathway / Metabolic

Reactions among these elements
1. Dihydroxyacetone phosphate + NADH => Glycerol 3-phosphate + NAD; enzyme: Glycerol-3-phosphate dehydrogenase [NAD(+)], cytoplasmic (GPD1)
2. Docosahexaenoyl-CoA + Glycerol 3-phosphate => Coenzyme A + LysoPA(22:6(4Z,7Z,10Z,13Z,16Z,19Z)/0:0); enzyme: Glycerol-3-phosphate acyltransferase (GPAM)

Proteins
Glycerol-3-phosphate dehydrogenase [NAD(+)], cytoplasmic (GPD1, P21695); 1-Acyl-sn-glycerol-3-phosphate acyltransferase epsilon (AGPAT5, Q9NUQ2); Phosphatidate cytidylyltransferase 2 (CDS2, O95674); CDP-diacylglycerol--glycerol-3-phosphate 3-phosphatidyltransferase, mitochondrial (PGS1, Q32NB8); Phosphatidylglycerophosphatase and protein-tyrosine phosphatase 1 (PTPMT1, Q8WUK0); Cardiolipin synthase (CRLS1, Q9UJA2); Glycerol-3-phosphate acyltransferase

Genes in the diagram
GPAM

Metabolites
CDP-DG(22:5(4Z,7Z,10Z,13Z,16Z)/16:1(9Z)); Coenzyme A; Cytidine monophosphate; Cytidine triphosphate; Dihydroxyacetone phosphate; Docosahexaenoyl-CoA; Eicosatrienoyl-CoA; Glycerol 3-phosphate; Hydrogen Ion; LysoPA(22:6(4Z,7Z,10Z,13Z,16Z,19Z)/0:0); NAD; NADH; PG(16:0/16:0); Phosphate; Pyrophosphate; Water

Summary
Cardiolipin (CL) is an important component of the inner mitochondrial membrane where it constitutes about 20% of the total lipid composition. It is essential for the optimal function of numerous enzymes that are involved in mitochondrial energy metabolism (Wikipedia). Cardiolipin biosynthesis occurs mainly in the mitochondria, but there also exists an alternative synthesis route for CDP-diacylglycerol that takes place in the endoplasmic reticulum. This second route may supplement this pathway. All membrane-localized enzymes are coloured dark green in the image. First, dihydroxyacetone phosphate (or glycerone phosphate) from glycolysis is used by the cytosolic enzyme glycerol-3-phosphate dehydrogenase [NAD(+)] to synthesize sn-glycerol 3-phosphate. Second, the mitochondrial outer membrane enzyme glycerol-3-phosphate acyltransferase esterifies an acyl-group to the sn-1 position of sn-glycerol 3-phosphate to form 1-acyl-sn-glycerol 3-phosphate (lysophosphatidic acid or LPA). Third, the enzyme 1-acyl-sn-glycerol-3-phosphate acyltransferase converts LPA into phosphatidic acid (PA or 1,2-diacyl-sn-glycerol 3-phosphate) by esterifying an acyl-group to the sn-2 position of the glycerol backbone. PA is then transferred to the inner mitochondrial membrane to continue cardiolipin synthesis. Fourth, magnesium-dependent phosphatidate cytidylyltransferase catalyzes the conversion of PA into CDP-diacylglycerol. Fifth, CDP-diacylglycerol--glycerol-3-phosphate 3-phosphatidyltransferase synthesizes phosphatidylglycerophosphate (PGP). Sixth, phosphatidylglycerophosphatase and protein-tyrosine phosphatase dephosphorylates PGP to form phosphatidylglycerol (PG). Last, cardiolipin synthase catalyzes the synthesis of cardiolipin by transferring a phosphatidyl group from a second CDP-diacylglycerol to PG. It requires a divalent metal cation cofactor.

References
PMID 16678169, PMID 21173190, PMID 22409430, PMID 16460752, PMID 24549054, PMID 7772607, PMID 14702039, PMID 17974005